AGORA2 Escherichia coli 2850750: Squalene and cholesterol synthesis
Organism: Escherichia coli 2850750
4 reactions and 7 genes.

- (R)-5-Diphosphomevalonate + ATP → ADP + CO2 + Isopentenyl diphosphate + phosphate in the cytosol. Diphosphomevalonate Decarboxylase, Cytosol, encoded by WP_000137657.1.
- Isopentenyl diphosphate ⇌ Dimethylallyl diphosphate in the cytosol. Isopentenyl-Diphosphate D-Isomerase (EC 5.3.3.2), encoded by WP_001192790.1 or EC2850750_RS17340.
- Farnesyl diphosphate ⇌ alpha-Farnesene + Diphosphate in the cytosol. (2E,6E)-farnesyl-diphosphate diphosphate-lyase(alpha-farnesene-forming), encoded by EC2850750_RS13970 or WP_000918470.1.
- ATP + (R)-mevalonate → (R)-5-phosphonatomevalonate(3-) + ADP + H+ in the cytosol. Mevalonate Kinase (ATP) Cytosol, encoded by EC2850750_RS14385 or WP_001219320.1.

Genes: WP_000137657.1, EC2850750_RS13970, WP_000918470.1, WP_001192790.1, EC2850750_RS17340, EC2850750_RS14385, WP_001219320.1